A KEGG organism pathway
Organism: Escherichia coli O157:H7 Sakai (EHEC) (Prokaryotes > Bacteria > Enterobacteria > Escherichia)
Projected from a reference pathway through KEGG orthologs, so not all of it need apply to this organism.

Reactions
  L-Leucine <=> 4-Methyl-2-oxopentanoate. L-Leucine + 2-Oxoglutarate <=> 4-Methyl-2-oxopentanoate + L-Glutamate (R01090, EC 2.6.1.42). Catalysed by branched-chain amino acid aminotransferase: ilvE (ECs_4704).
  Enzyme N6-(dihydrolipoyl)lysine => Enzyme N6-(lipoyl)lysine. Enzyme N6-(dihydrolipoyl)lysine + NAD+ <=> Enzyme N6-(lipoyl)lysine + NADH + H+ (R07618, EC 1.8.1.4). Catalysed by dihydrolipoyl dehydrogenase: lpd (ECs_0120).
  (R)-Methylmalonyl-CoA <=> Succinyl-CoA (R00833, EC 5.4.99.2). Catalysed by methylmalonyl-CoA mutase: scpA (ECs_3787).
  2-Methylbut-2-enoyl-CoA => (2S,3S)-3-Hydroxy-2-methylbutanoyl-CoA. (2S,3S)-3-Hydroxy-2-methylbutanoyl-CoA <=> 2-Methylbut-2-enoyl-CoA + H2O (R04204, EC 4.2.1.17). Catalysed by 3-hydroxyacyl-CoA dehydrogenase / enoyl-CoA hydratase / 3-hydroxybutyryl-CoA epimerase: fadJ (ECs_3224); 3-hydroxyacyl-CoA dehydrogenase / enoyl-CoA hydratase / 3-hydroxybutyryl-CoA epimerase / enoyl-CoA isomerase: fadB (ECs_4774).
  (2S,3S)-3-Hydroxy-2-methylbutanoyl-CoA <=> 2-Methylacetoacetyl-CoA. (2S,3S)-3-Hydroxy-2-methylbutanoyl-CoA + NAD+ <=> 2-Methylacetoacetyl-CoA + NADH + H+ (R04203, EC 1.1.1.35). Catalysed by 3-hydroxyacyl-CoA dehydrogenase / enoyl-CoA hydratase / 3-hydroxybutyryl-CoA epimerase: fadJ; 3-hydroxyacyl-CoA dehydrogenase / enoyl-CoA hydratase / 3-hydroxybutyryl-CoA epimerase / enoyl-CoA isomerase: fadB.
  2-Methylacetoacetyl-CoA => Propanoyl-CoA + Acetyl-CoA. Propanoyl-CoA + Acetyl-CoA <=> CoA + 2-Methylacetoacetyl-CoA (R00927, EC 2.3.1.16). Catalysed by acetyl-CoA acyltransferase: fadI (ECs_3225), fadA (ECs_4773).
  Acetyl-CoA <=> Acetoacetyl-CoA. 2 Acetyl-CoA <=> CoA + Acetoacetyl-CoA (R00238, EC 2.3.1.16, 2.3.1.9). Catalysed by acetyl-CoA C-acetyltransferase: yqeF (ECs_3701); acetyl-CoA acyltransferase: fadI, fadA.
  2-Methylprop-2-enoyl-CoA => (S)-3-Hydroxyisobutyryl-CoA. 2-Methylprop-2-enoyl-CoA + H2O <=> (S)-3-Hydroxyisobutyryl-CoA (R04224, EC 4.2.1.17). Catalysed by 3-hydroxyacyl-CoA dehydrogenase / enoyl-CoA hydratase / 3-hydroxybutyryl-CoA epimerase: fadJ; 3-hydroxyacyl-CoA dehydrogenase / enoyl-CoA hydratase / 3-hydroxybutyryl-CoA epimerase / enoyl-CoA isomerase: fadB.
  3-Methylcrotonyl-CoA <=> 3-Hydroxyisovaleryl-CoA. 3-Hydroxyisovaleryl-CoA <=> 3-Methylcrotonyl-CoA + H2O (R04137, EC 4.2.1.17). Catalysed by 3-hydroxyacyl-CoA dehydrogenase / enoyl-CoA hydratase / 3-hydroxybutyryl-CoA epimerase: fadJ; 3-hydroxyacyl-CoA dehydrogenase / enoyl-CoA hydratase / 3-hydroxybutyryl-CoA epimerase / enoyl-CoA isomerase: fadB.
  L-Valine <=> 3-Methyl-2-oxobutanoic acid. L-Valine + 2-Oxoglutarate <=> 3-Methyl-2-oxobutanoic acid + L-Glutamate (R01214, EC 2.6.1.42). Catalysed by branched-chain amino acid aminotransferase: ilvE.
  L-Isoleucine <=> (S)-3-Methyl-2-oxopentanoic acid. L-Isoleucine + 2-Oxoglutarate <=> (S)-3-Methyl-2-oxopentanoic acid + L-Glutamate (R02199, EC 2.6.1.42). Catalysed by branched-chain amino acid aminotransferase: ilvE.
  L-3-Aminoisobutanoate <=> (S)-Methylmalonate semialdehyde. L-3-Aminoisobutanoate + 2-Oxoglutarate <=> (S)-Methylmalonate semialdehyde + L-Glutamate (R04188, EC 2.6.1.22). Catalysed by 4-aminobutyrate aminotransferase / (S)-3-amino-2-methylpropionate transaminase / 5-aminovalerate transaminase: gabT (ECs_3523).

Compounds on the reference map, across all species
Acetyl-CoA; Thiamin diphosphate; Succinyl-CoA; Propanoyl-CoA; L-Leucine; 3-Methyl-2-oxobutanoic acid; Acetoacetate; L-Valine; 4-Methyl-2-oxopentanoate; Acetoacetyl-CoA; 2-Methyl-3-oxopropanoate; (S)-3-Hydroxy-3-methylglutaryl-CoA; L-Isoleucine; 2-Methylpropanoyl-CoA; (S)-3-Methyl-2-oxopentanoic acid; (S)-Methylmalonyl-CoA; (R)-3-Amino-2-methylpropanoate; (R)-Methylmalonyl-CoA; Methylmalonate; 3-Methylbutanoyl-CoA; 3-Methylcrotonyl-CoA; 3-Methylglutaconyl-CoA; L-3-Aminoisobutanoate; 2-Methylacetoacetyl-CoA; 2-Methylbut-2-enoyl-CoA; 2-Methylprop-2-enoyl-CoA; (2S,3S)-3-Hydroxy-2-methylbutanoyl-CoA; Branched chain fatty acid; 3-Hydroxyisovaleryl-CoA; (S)-3-Hydroxyisobutyryl-CoA; (S)-3-Hydroxyisobutyrate; (S)-Methylmalonate semialdehyde; Enzyme N6-(lipoyl)lysine; Enzyme N6-(dihydrolipoyl)lysine; 3-Methyl-1-hydroxybutyl-ThPP; [Dihydrolipoyllysine-residue (2-methylpropanoyl)transferase] S-(3-methylbutanoyl)dihydrolipoyllysine; 2-Methyl-1-hydroxypropyl-ThPP; [Dihydrolipoyllysine-residue (2-methylpropanoyl)transferase] S-(2-methylpropanoyl)dihydrolipoyllysine; 2-Methyl-1-hydroxybutyl-ThPP; [Dihydrolipoyllysine-residue (2-methylpropanoyl)transferase] S-(2-methylbutanoyl)dihydrolipoyllysine; (S)-2-Methylbutanoyl-CoA; 3-Hydroxyisovalerate

The pathway described above: Valine, leucine and isoleucine degradation - Escherichia coli O157:H7 Sakai (EHEC)
KEGG pathway ecs00280
Class: Metabolism > Amino acid metabolism

Related pathways
  Citrate cycle (TCA cycle); Pyrimidine metabolism; Valine, leucine and isoleucine biosynthesis; Propanoate metabolism; Terpenoid backbone biosynthesis
